One subsystem of KBase model GCF_000012485.1, a genome-scale metabolic model of Pelodictyon luteolum DSM 273: 9 reactions and 5 genes.
The model file names no subsystems; reactions are grouped by the subsystem or pathway that their identifiers have in BiGG, VMH, KEGG or MetaCyc, so a group may be only a fragment of its pathway.

- D-Ribulose5-phosphate → Formate + H+ + 3-4-dihydroxy-2-butanone4-phosphate in the cytosol. D-ribulose 5-phosphate formate-lyase (L-3,4-dihydroxybutan-2-one 4-phosphate-forming) (EC 4.1.99.12), encoded by PLUT_RS08235.
- 4--1-D-Ribitylamino-5-aminouracil + 3-4-dihydroxy-2-butanone4-phosphate ⇌ 2 H2O + Phosphate + H+ + 6-7-Dimethyl-8--1-D-ribityllumazine in the cytosol. 5-amino-6-(D-ribitylamino)uracil butanedionetransferase (EC 2.5.1.78), encoded by PLUT_RS10290.
- H+ + 2 6-7-Dimethyl-8--1-D-ribityllumazine → Riboflavin + 4--1-D-Ribitylamino-5-aminouracil in the cytosol. 6,7-Dimethyl-8-(1-D-ribityl)lumazine:6,7-dimethyl-8-(1-D-ribityl)lumazine 2,3-butanediyltransferase (EC 2.5.1.9), encoded by PLUT_RS03825.
- ATP + Riboflavin ⇌ ADP + FMN + H+ in the cytosol. ATP:riboflavin 5'-phosphotransferase (EC 2.7.1.26), encoded by PLUT_RS09175.
- ATP + FMN → PPi + FAD in the cytosol. ATP:FMN adenylyltransferase (EC 2.7.7.2), encoded by PLUT_RS09175.
- 3 H2O + GTP → PPi + Formate + 3 H+ + 2,5-Diamino-6-(5'-phosphoribosylamino)-4-pyrimidineone in the cytosol. GTP 7,8-8,9-dihydrolase (diphosphate-forming) (EC 3.5.4.25), encoded by PLUT_RS08235.
- H2O + H+ + 2,5-Diamino-6-(5'-phosphoribosylamino)-4-pyrimidineone → NH3 + 5-Amino-6--5-phosphoribosylaminouracil in the cytosol. 2,5-Diamino-6-hydroxy-4-(5-phosphoribosylamino)-pyrimidine 2-aminohydrolase (EC 3.5.4.26), encoded by PLUT_RS03805.
- NADP + 5-Amino-6--5-phosphoribitylaminouracil ⇌ NADPH + H+ + 5-Amino-6--5-phosphoribosylaminouracil in the cytosol. 5-amino-6-(5-phosphoribitylamino)uracil:NADP+ 1'-oxidoreductase (EC 1.1.1.193), encoded by PLUT_RS03805.
- H2O + 5-Amino-6--5-phosphoribitylaminouracil → Phosphate + 4--1-D-Ribitylamino-5-aminouracil in the cytosol. pyrimidine phosphatase (EC 3.1.3.-, 3.1.3.104), no gene assigned.

Subsystem: Riboflavin metabolism